# Pinene, camphor and geraniol degradation - Marinobacter sp. Arc7-DN-1
KEGG pathway mara00907
Organism: Marinobacter sp. Arc7-DN-1 (Prokaryotes > Bacteria > other Gammaproteobacteria > Marinobacter)
Genes are placed on KEGG's reference pathway by orthology. The organism may not use every step.
Class: Metabolism > Metabolism of terpenoids and polyketides

[Reactions]
Geranoyl-CoA => 3-(4-Methylpent-3-en-1-yl)pent-2-enedioyl-CoA. ATP + Geranoyl-CoA + HCO3- <=> ADP + Orthophosphate + 3-(4-Methylpent-3-en-1-yl)pent-2-enedioyl-CoA (R03494, EC 6.4.1.5). Catalysed by geranyl-CoA carboxylase alpha subunit: D0851_06250; geranyl-CoA carboxylase beta subunit: D0851_06235.
3-(4-Methylpent-3-en-1-yl)pent-2-enedioyl-CoA => 3-Hydroxy-3-(4-methylpent-3-en-1-yl)glutaryl-CoA. 3-Hydroxy-3-(4-methylpent-3-en-1-yl)glutaryl-CoA <=> 3-(4-Methylpent-3-en-1-yl)pent-2-enedioyl-CoA + H2O (R03493, EC 4.2.1.57). Catalysed by isohexenylglutaconyl-CoA hydratase: D0851_06245.
3-Hydroxy-3-(4-methylpent-3-en-1-yl)glutaryl-CoA => 7-Methyl-3-oxo-6-octenoyl-CoA. 3-Hydroxy-3-(4-methylpent-3-en-1-yl)glutaryl-CoA <=> 7-Methyl-3-oxo-6-octenoyl-CoA + Acetate (R08090, EC 4.1.3.4). Catalysed by hydroxymethylglutaryl-CoA lyase: D0851_18470.
7-Methyl-3-oxo-6-octenoyl-CoA => 5-Methylhex-4-enoyl-CoA. 7-Methyl-3-oxo-6-octenoyl-CoA + CoA <=> 5-Methylhex-4-enoyl-CoA + Acetyl-CoA (R08091, EC 2.3.1.16). Catalysed by acetyl-CoA acyltransferase: fadA (D0851_00910).
(2E)-5-Methylhexa-2,4-dienoyl-CoA => 3-Hydroxy-5-methylhex-4-enoyl-CoA. (2E)-5-Methylhexa-2,4-dienoyl-CoA + H2O <=> 3-Hydroxy-5-methylhex-4-enoyl-CoA (R08093, EC 4.2.1.17). Catalysed by 3-hydroxyacyl-CoA dehydrogenase / enoyl-CoA hydratase / 3-hydroxybutyryl-CoA epimerase: D0851_19560; 3-hydroxyacyl-CoA dehydrogenase / enoyl-CoA hydratase / 3-hydroxybutyryl-CoA epimerase / enoyl-CoA isomerase: fadB (D0851_00905).
3-Hydroxy-5-methylhex-4-enoyl-CoA => 5-Methyl-3-oxo-4-hexenoyl-CoA. 3-Hydroxy-5-methylhex-4-enoyl-CoA + NAD+ <=> 5-Methyl-3-oxo-4-hexenoyl-CoA + NADH + H+ (R08094, EC 1.1.1.35). Catalysed by 3-hydroxyacyl-CoA dehydrogenase / enoyl-CoA hydratase / 3-hydroxybutyryl-CoA epimerase: D0851_19560; 3-hydroxyacyl-CoA dehydrogenase / enoyl-CoA hydratase / 3-hydroxybutyryl-CoA epimerase / enoyl-CoA isomerase: fadB.
5-Methyl-3-oxo-4-hexenoyl-CoA => 3-Methylcrotonyl-CoA. 5-Methyl-3-oxo-4-hexenoyl-CoA + CoA <=> 3-Methylcrotonyl-CoA + Acetyl-CoA (R08095, EC 2.3.1.16). Catalysed by acetyl-CoA acyltransferase: fadA.
cis-2-Methyl-5-isopropylhexa-2,5-dienoyl-CoA => 3-Hydroxy-2,6-dimethyl-5-methylene-heptanoyl-CoA. cis-2-Methyl-5-isopropylhexa-2,5-dienoyl-CoA + H2O <=> 3-Hydroxy-2,6-dimethyl-5-methylene-heptanoyl-CoA (R06411, EC 4.2.1.17). Catalysed by 3-hydroxyacyl-CoA dehydrogenase / enoyl-CoA hydratase / 3-hydroxybutyryl-CoA epimerase: D0851_19560; 3-hydroxyacyl-CoA dehydrogenase / enoyl-CoA hydratase / 3-hydroxybutyryl-CoA epimerase / enoyl-CoA isomerase: fadB.
trans-2-Methyl-5-isopropylhexa-2,5-dienoyl-CoA => 3-Hydroxy-2,6-dimethyl-5-methylene-heptanoyl-CoA. trans-2-Methyl-5-isopropylhexa-2,5-dienoyl-CoA + H2O <=> 3-Hydroxy-2,6-dimethyl-5-methylene-heptanoyl-CoA (R06412, EC 4.2.1.17). Catalysed by 3-hydroxyacyl-CoA dehydrogenase / enoyl-CoA hydratase / 3-hydroxybutyryl-CoA epimerase: D0851_19560; 3-hydroxyacyl-CoA dehydrogenase / enoyl-CoA hydratase / 3-hydroxybutyryl-CoA epimerase / enoyl-CoA isomerase: fadB.
Links (R)-(+)-Citronellal and Citronellate. (R)-(+)-Citronellal + NAD+ + H2O <=> Citronellate + NADH + H+ (R08087, EC 1.2.1.-). Catalysed by citronellol/citronellal dehydrogenase: D0851_06230; citronellol/citronellal dehydrogenase: D0851_06255.
Citronellate => Citronellyl-CoA. Citronellate + CoA + ATP <=> Citronellyl-CoA + AMP + Diphosphate (R08088, EC 6.2.1.-). Catalysed by citronellyl-CoA synthetase: D0851_06260.
Citronellyl-CoA => Geranoyl-CoA. Citronellyl-CoA + Acceptor <=> Geranoyl-CoA + Reduced acceptor (R08089, EC 1.3.99.-). Catalysed by citronellyl-CoA dehydrogenase: D0851_06240.
Links (S)-(-)-Citronellal and Citronellate. (S)-(-)-Citronellal + NAD+ + H2O <=> Citronellate + NADH + H+ (R08096, EC 1.2.1.-). Catalysed by citronellol/citronellal dehydrogenase: D0851_06230; citronellol/citronellal dehydrogenase: D0851_06255.
Links beta-Citronellol and (R)-(+)-Citronellal. beta-Citronellol + NAD+ <=> (R)-(+)-Citronellal + NADH + H+ (R10125, EC 1.1.1.-). Catalysed by citronellol/citronellal dehydrogenase: D0851_06230; citronellol/citronellal dehydrogenase: D0851_06255.
Links (-)-Citronellol and (S)-(-)-Citronellal. (-)-Citronellol + NAD+ <=> (S)-(-)-Citronellal + NADH + H+ (R10126, EC 1.1.1.-). Catalysed by citronellol/citronellal dehydrogenase: D0851_06230; citronellol/citronellal dehydrogenase: D0851_06255.
